A KEGG organism pathway
Organism: Yersinia pestis Z176003 (Prokaryotes > Bacteria > Enterobacteria > Yersinia)
Genes are placed on KEGG's reference pathway by orthology. The organism may not use every step.

Reaction sequence 1:
1) Phosphatidate => CDP-diacylglycerol. CTP + Phosphatidate <=> Diphosphate + CDP-diacylglycerol (R01799, EC 2.7.7.41). Catalysed by phosphatidate cytidylyltransferase: YPZ3_0957, YPZ3_2500.
2) CDP-diacylglycerol => Phosphatidylserine. CDP-diacylglycerol + L-Serine <=> CMP + Phosphatidylserine (R01800, EC 2.7.8.8). Catalysed by CDP-diacylglycerol---serine O-phosphatidyltransferase: YPZ3_2877.
3) Phosphatidylserine => Phosphatidylethanolamine. Phosphatidylserine <=> Phosphatidylethanolamine + CO2 (R02055, EC 4.1.1.65). Catalysed by phosphatidylserine decarboxylase: psd (YPZ3_0363).

Further reactions:
1,2-Diacyl-sn-glycerol => Phosphatidate. ATP + 1,2-Diacyl-sn-glycerol <=> ADP + Phosphatidate (R02240, EC 2.7.1.107). Catalysed by diacylglycerol kinase (ATP): dgkA (YPZ3_0270).
Phosphatidylcholine => 1-Acyl-sn-glycero-3-phosphocholine. Phosphatidylcholine + H2O <=> 1-Acyl-sn-glycero-3-phosphocholine + Fatty acid (R01315, EC 3.1.1.4). Catalysed by phospholipase A1/A2: pldA (YPZ3_3389).
Phosphatidylcholine => 2-Acyl-sn-glycero-3-phosphocholine. Phosphatidylcholine + H2O <=> 2-Acyl-sn-glycero-3-phosphocholine + Fatty acid (R01316, EC 3.1.1.32). Catalysed by phospholipase A1/A2: pldA.
sn-Glycero-3-phosphocholine => sn-Glycerol 3-phosphate + Choline. sn-Glycero-3-phosphocholine + H2O <=> Choline + sn-Glycerol 3-phosphate (R01030, EC 3.1.4.46). Catalysed by glycerophosphoryl diester phosphodiesterase: ugpQ (YPZ3_3348), glpQ (YPZ3_3382).
sn-Glycerol 3-phosphate <=> Glycerone phosphate. sn-Glycerol 3-phosphate + NAD+ <=> Glycerone phosphate + NADH + H+ (R00842, EC 1.1.1.94). Catalysed by glycerol-3-phosphate dehydrogenase (NAD(P)+): gpsA (YPZ3_0062).
1-Acyl-sn-glycerol 3-phosphate => Phosphatidate. Phosphatidate + CoA <=> 1-Acyl-sn-glycerol 3-phosphate + Acyl-CoA (R02241, EC 2.3.1.51). Catalysed by 1-acyl-sn-glycerol-3-phosphate acyltransferase: YPZ3_0629.
sn-Glycerol 3-phosphate <=> Glycerone phosphate. sn-Glycerol 3-phosphate + NADP+ <=> Glycerone phosphate + NADPH + H+ (R00844, EC 1.1.1.94). Catalysed by glycerol-3-phosphate dehydrogenase (NAD(P)+): gpsA.
sn-Glycerol 3-phosphate <=> Glycerone phosphate. sn-Glycerol 3-phosphate + FAD <=> Glycerone phosphate + FADH2 (R00848, EC 1.1.5.3). Catalysed by glycerol-3-phosphate dehydrogenase: YPZ3_2221, glpA (YPZ3_3381); glycerol-3-phosphate dehydrogenase subunit B: glpB (YPZ3_3380); glycerol-3-phosphate dehydrogenase subunit C: glpC (YPZ3_3379).
sn-Glycerol 3-phosphate => 1-Acyl-sn-glycerol 3-phosphate. sn-Glycerol 3-phosphate + Acyl-CoA <=> 1-Acyl-sn-glycerol 3-phosphate + CoA (R00851, EC 2.3.1.15). Catalysed by glycerol-3-phosphate O-acyltransferase: plsB (YPZ3_0269).
sn-Glycerol 3-phosphate => 1-Acyl-sn-glycerol 3-phosphate. Acyl phosphate + sn-Glycerol 3-phosphate <=> 1-Acyl-sn-glycerol 3-phosphate + Orthophosphate (R12241, EC 2.3.1.275). Catalysed by acyl phosphate:glycerol-3-phosphate acyltransferase: YPZ3_0607.
Phosphatidylserine => 2-Acyl-sn-glycero-3-phosphoserine. Phosphatidylserine + H2O <=> 2-Acyl-sn-glycero-3-phosphoserine + Fatty acid (R04034, EC 3.1.1.32). Catalysed by phospholipase A1/A2: pldA.
Phosphatidylethanolamine => 1-Acyl-sn-glycero-3-phosphoethanolamine. Phosphatidylethanolamine + H2O <=> 1-Acyl-sn-glycero-3-phosphoethanolamine + Fatty acid (R02053, EC 3.1.1.4). Catalysed by phospholipase A1/A2: pldA.
sn-Glycero-3-phosphoethanolamine => Ethanolamine + sn-Glycerol 3-phosphate. sn-Glycero-3-phosphoethanolamine + H2O <=> Ethanolamine + sn-Glycerol 3-phosphate (R01470, EC 3.1.4.46). Catalysed by glycerophosphoryl diester phosphodiesterase: ugpQ, glpQ.
Phosphatidylethanolamine => 2-Acyl-sn-glycero-3-phosphoethanolamine. Phosphatidylethanolamine + H2O <=> 2-Acyl-sn-glycero-3-phosphoethanolamine + Fatty acid (R02054, EC 3.1.1.32). Catalysed by phospholipase A1/A2: pldA.
2-Acyl-sn-glycero-3-phosphoethanolamine => Phosphatidylethanolamine. Acyl-[acyl-carrier protein] + 2-Acyl-sn-glycero-3-phosphoethanolamine <=> Acyl-carrier protein + Phosphatidylethanolamine (R04864, EC 2.3.1.40). Catalysed by acyl-[acyl-carrier-protein]-phospholipid O-acyltransferase / long-chain-fatty-acid--[acyl-carrier-protein] ligase: aas (YPZ3_0912).
CDP-diacylglycerol => Phosphatidate. CDP-diacylglycerol + H2O <=> CMP + Phosphatidate (R01797, EC 3.6.1.26). Catalysed by CDP-diacylglycerol pyrophosphatase: cdh (YPZ3_2179).
CDP-diacylglycerol => Phosphatidylglycerophosphate. CDP-diacylglycerol + sn-Glycerol 3-phosphate <=> CMP + Phosphatidylglycerophosphate (R01801, EC 2.7.8.5). Catalysed by CDP-diacylglycerol---glycerol-3-phosphate 3-phosphatidyltransferase: pgsA (YPZ3_1865).
Phosphatidylglycerophosphate => Phosphatidylglycerol. Phosphatidylglycerophosphate + H2O <=> Phosphatidylglycerol + Orthophosphate (R02029, EC 3.1.3.27). Catalysed by phosphatidylglycerophosphatase A: pgpA (YPZ3_2797); phosphatidylglycerophosphatase B: pgpB (YPZ3_1630); phosphatidylglycerophosphatase C: yfhB (YPZ3_2409).
Phosphatidylglycerol => Cardiolipin. 2 Phosphatidylglycerol <=> Cardiolipin + Glycerol (R07390, EC 2.7.8.-). Catalysed by cardiolipin synthase A/B: cls (YPZ3_1658).

Other genes on the map:
pldB (YPZ3_3385): putative lysophospholipase [K01048; EC 3.1.1.5]

Name of this pathway: Glycerophospholipid metabolism - Yersinia pestis Z176003
KEGG pathway ypz00564
Class: Metabolism > Lipid metabolism

Modules complete in this genome:
Phosphatidylethanolamine (PE) biosynthesis, PA => PS => PE (M00093)
